Methionine and cysteine metabolism in Listeria monocytogenes
Subsystem of Listeria_monocytogenes_4a_L99 (opencobra/cobratoolbox), a genome-scale metabolic model of Listeria monocytogenes. It holds 19 reactions and 13 genes.

1. Methyltransferase (5MTHCYST)
   5 Methyltetrahydropteroyltri L glutamate + S-Adenosyl-L-homocysteine + H+ <=> S-Adenosyl-L-methionine + Tetrahydropteroyltri L glutamate  (cytosol)
   Genes: 565047.3.peg.1760

2. S-adenosylhomocysteine nucleosidase reversible (AHCYSNS_r), EC 3.2.2.9
   S-Adenosyl-L-homocysteine + H2O <=> Adenine + S-Ribosyl-L-homocysteine  (cytosol)
   Genes: 565047.3.peg.1571 and 565047.3.peg.1571

3. S-ribosylhomocysteine cleavage enzyme (RHCCE), EC 4.4.1.21
   S-Ribosyl-L-homocysteine => 4,5-dihydroxy-2,3-pentanedione + L-homocysteine  (cytosol)
   Genes: 565047.3.peg.1360

4. O-Acetyl-L-homoserine acetate-lyase (AHSERL3)
   O-Acetyl-L-homoserine + Reduced thioredoxin + thiosulfate(2-) <=> acetate + H+ + L-homocysteine + Sulfite + Oxidized thioredoxin  (cytosol)
   Genes: 565047.3.peg.618

5. cysteine synthase (Thiosulfate) (CYSS3r)
   O-Acetyl-L-serine + Reduced thioredoxin + thiosulfate(2-) <=> acetate + L-cysteine + H+ + Sulfite + Oxidized thioredoxin  (cytosol)
   Genes: 565047.3.peg.240

6. Cysteine Desulfhydrase (CYSDS), EC 4.4.1.1, 4.4.1.28, 4.4.1.8
   L-cysteine + H2O => Hydrogen sulfide + Ammonium + pyruvate  (cytosol)
   Genes: 565047.3.peg.1758

7. O-acetylhomoserine (thiol)-lyase (AHSERL2), EC 2.5.1.49
   O-Acetyl-L-homoserine + Hydrogen sulfide => acetate + H+ + L-homocysteine  (cytosol)
   Genes: 565047.3.peg.618

8. 5 methyltetrahydropteroyltriglutamate homocysteine S methyltransferase (MTHPTGHM)
   5 Methyltetrahydropteroyltri L glutamate + L-homocysteine => L-methionine + Tetrahydropteroyltri L glutamate  (cytosol)
   Genes: 565047.3.peg.1760

9. Methionine Adenosyltransferase (METAT), EC 2.5.1.6
   ATP + H2O + L-methionine => S-Adenosyl-L-methionine + phosphate + Diphosphate  (cytosol)
   Genes: 565047.3.peg.1744

10. cysteine synthase (CYSS), EC 2.5.1.47, 2.5.1.65
   O-Acetyl-L-serine + Hydrogen sulfide => acetate + L-cysteine + H+  (cytosol)
   Genes: 565047.3.peg.240

11. O-Acetyl-L-homoserine succinate-lyase (adding cysteine) (METB1), EC 2.5.1.48
   O-Acetyl-L-homoserine + L-cysteine => acetate + L-cystathionine + H+  (cytosol)
   Genes: 565047.3.peg.1759

12. cystathionine b-lyase (CYSTL), EC 4.4.1.8
   L-cystathionine + H2O => L-homocysteine + Ammonium + pyruvate  (cytosol)
   Genes: 565047.3.peg.1758

13. O-succinylhomoserine lyase reversible (SHSL1r)
   L-cysteine + O-Succinyl-L-homoserine <=> L-cystathionine + H+ + Succinate  (cytosol)
   Genes: 565047.3.peg.1759

14. O-succinylhomoserine lyase (elimination), reversible (SHSL4r), EC 2.5.1.48, 4.2.99.9, 4.3.1
   H2O + O-Succinyl-L-homoserine <=> 2-Oxobutanoate + H+ + Ammonium + Succinate  (cytosol)
   Genes: 565047.3.peg.1759

15. O-succinylhomoserine lyase (H2S), irreversible (SHSL2), EC 2.5.1.-, 2.5.1.48
   Hydrogen sulfide + O-Succinyl-L-homoserine => H+ + L-homocysteine + Succinate  (cytosol)
   Genes: 565047.3.peg.618

16. homoserine O-trans-acetylase (HSERTA), EC 2.3.1.31
   Acetyl-CoA + L-homoserine <=> O-Acetyl-L-homoserine + CoA  (cytosol)
   Genes: 565047.3.peg.617

17. Serine acetyltransferase (EC 2.3.1.30) (SERATi)
   Acetyl-CoA + L-serine => O-Acetyl-L-serine + CoA  (cytosol)
   Genes: 565047.3.peg.257

18. 2-keto-4-methylthiobutyrate transamination (UNK3), EC 2.6.1.5, 2.6.1.57
   2-keto-4-methylthiobutyrate + L-glutamate(1-) => 2-Oxoglutarate + L-methionine  (cytosol)
   Genes: 565047.3.peg.314

19. L-Serine Ammonia-Lyase Ec:4.3.1.17 (r0060)
   L-serine => Ammonium + pyruvate  (cytosol)
   Genes: 565047.3.peg.1894 and 565047.3.peg.1895